AGORA2 Staphylococcus aureus subsp aureus IS 111: Pentose phosphate pathway
Organism: Staphylococcus aureus subsp aureus IS 111
20 reactions and 19 genes.

1. Deoxyribokinase (DRBK), EC 2.7.1.15
   ATP + 2-deoxy-D-ribose => 2-deoxy-D-ribose 5-phosphate(2-) + ADP + H+  (cytosol)
   Genes: IS111_RS06155
   Rhea 30874; KEGG R02750; MetaNetX MNXR97781

2. 2-Deoxy-D-ribose-5-phosphate acetaldehyde-lyase (DRPAr), EC 4.1.2.4
   2-deoxy-D-ribose 5-phosphate(2-) <=> Acetaldehyde + Glyceraldehyde 3-phosphate  (cytosol)
   Genes: IS111_RS18675 or IS111_RS06860
   MetaNetX MNXR50871

3. Transaldolase (TALA), EC 2.2.1.2
   Glyceraldehyde 3-phosphate + Sedoheptulose 7-phosphate <=> D-Erythrose 4-phosphate + D-Fructose 6-phosphate  (cytosol)
   Genes: 904782.3.1794_41.peg
   KEGG R01827; MetaNetX MNXR104715

4. Sedoheptulose 1,7-bisphosphate D-glyceraldehyde-3-phosphate-lyase (FBA3), EC 4.1.2.13
   Sedoheptulose 1,7-bisphosphate <=> Dihydroxyacetone phosphate + D-Erythrose 4-phosphate  (cytosol)
   Genes: IS111_RS16245 or IS111_RS17115
   MetaNetX MNXR2186

5. Transketolase (TKT2), EC 2.2.1.1
   D-Erythrose 4-phosphate + D-xylulose 5-phosphate(2-) <=> D-Fructose 6-phosphate + Glyceraldehyde 3-phosphate  (cytosol)
   Genes: 904782.3.1499_42.peg
   KEGG R01830; MetaNetX MNXR104869

6. Transketolase (TKT1), EC 2.2.1.1
   alpha-D-Ribose 5-phosphate + D-xylulose 5-phosphate(2-) <=> Glyceraldehyde 3-phosphate + Sedoheptulose 7-phosphate  (cytosol)
   Genes: 904782.3.1499_42.peg
   MetaNetX MNXR104868

7. ATPSedoheptulose 7-phosphate 1-phosphotransferase (PFK_3), EC 2.7.1.11
   ATP + Sedoheptulose 7-phosphate => ADP + H+ + Sedoheptulose 1,7-bisphosphate  (cytosol)
   Genes: IS111_RS06650
   MetaNetX MNXR4174

8. 2-Deoxy-D-Ribose 1-Phosphate 1, 5-Phosphomutase Ec:5.4.2.7 (r0570)
   2-Deoxy-D-ribose 1-phosphate <=> 2-deoxy-D-ribose 5-phosphate(2-)  (cytosol)
   Genes: IS111_RS18680
   MetaNetX MNXR4396

9. glucose 6-phosphate dehydrogenase (G6PDH2)
   D-Glucose 6-phosphate + NADP+ => 6-phospho-D-glucono-1,5-lactone + H+ + NADPH  (cytosol)
   Genes: IS111_RS10040

10. 6-Phosphogluconolactonase (PGL), EC 3.1.1.31
   6-phospho-D-glucono-1,5-lactone + H2O => 6-Phospho-D-gluconate + H+  (cytosol)
   Genes: 904782.3.2050_32.peg
   Rhea 12559; KEGG R02035; MetaNetX MNXR102539

11. Phosphogluconate Dehydrogenase (GND), EC 1.1.1.351, 1.1.1.44
   6-Phospho-D-gluconate + NADP+ => CO2 + NADPH + D-ribulose 5-phosphate(2-)  (cytosol)
   Genes: 904782.3.1144_18.peg
   Rhea 10119; KEGG R01528; MetaNetX MNXR100389

12. Ribulose 5-Phosphate 3-Epimerase (RPE), EC 5.1.3.1
   D-ribulose 5-phosphate(2-) <=> D-xylulose 5-phosphate(2-)  (cytosol)
   Genes: IS111_RS09825
   KEGG R01529; MetaNetX MNXR104083

13. Ribose-5-Phosphate Isomerase (RPI), EC 5.3.1.6
   alpha-D-Ribose 5-phosphate <=> D-ribulose 5-phosphate(2-)  (cytosol)
   Genes: IS111_RS08735
   MetaNetX MNXR104084

14. gluconokinase (GNK), EC 2.7.1.12
   ATP + D-gluconate => 6-Phospho-D-gluconate + ADP + H+  (cytosol)
   Genes: IS111_RS09405
   Rhea 19436; KEGG R01737; MetaNetX MNXR100390

15. Phosphopentomutase (PPM), EC 5.4.2.-, 5.4.2.2, 5.4.2.7
   alpha-D-Ribose 1-phosphate <=> alpha-D-Ribose 5-phosphate  (cytosol)
   Genes: IS111_RS18680
   MetaNetX MNXR103115

16. Phosphoribosylpyrophosphate Synthetase (PRPPS), EC 2.7.6.1
   ATP + alpha-D-Ribose 5-phosphate <=> AMP + H+ + 5-Phospho-alpha-D-ribose 1-diphosphate  (cytosol)
   Genes: IS111_RS05445
   MetaNetX MNXR103215

17. Ribokinase (RBK), EC 2.7.1.15
   ATP + D-ribose => ADP + H+ + alpha-D-Ribose 5-phosphate  (cytosol)
   Genes: IS111_RS06155
   MetaNetX MNXR103431

18. D-Ribulokinase (RBK_D), EC 2.7.1.47
   ATP + D-ribulose => ADP + H+ + D-ribulose 5-phosphate(2-)  (cytosol)
   Genes: IS111_RS03940

19. L-ribulokinase (L-ribulose) (RBK_L1), EC 2.7.1.16
   ATP + L-Ribulose => ADP + H+ + L-Ribulose 5-phosphate  (cytosol)
   Genes: IS111_RS03940
   MetaNetX MNXR5448

20. Xylitol Dehydrogenase (D-Xyulose-Forming) (XYLTD_Dr), EC 1.1.1.9
   NAD+ + xylitol <=> H+ + NADH + D-xylulose  (cytosol)
   Genes: IS111_RS06070 or IS111_RS06090
   MetaNetX MNXR84426

Genes: IS111_RS06155, IS111_RS18675, IS111_RS06860, IS111_RS16245, IS111_RS17115, IS111_RS10040, 904782.3.1144_18.peg, IS111_RS09405, IS111_RS06650, 904782.3.2050_32.peg, IS111_RS18680, IS111_RS05445, IS111_RS03940, IS111_RS09825, IS111_RS08735, 904782.3.1794_41.peg, 904782.3.1499_42.peg, IS111_RS06070, IS111_RS06090